Threonine and Lysine Metabolism in an organism or community that the file does not name
Subsystem of NP_bin_60_pep (JianfengLiu1/Biohydrogen_GEMs_iMeta), a genome-scale metabolic model of an organism or community that the file does not name. It holds 12 reactions and 11 genes.
The model file names no subsystems; reactions are grouped by the subsystem or pathway that their identifiers have in BiGG, VMH, KEGG or MetaCyc, so a group may be only a fragment of its pathway.

- L-Aspartate 4-semialdehyde + NADP+ + Phosphate <=> 4-Phospho-L-aspartate + H+ + NADPH in the cytosol. Aspartate-semialdehyde dehydrogenase (EC 1.2.1.11), encoded by NP_bin_60_GM001111.
- L-Aspartate + ATP <=> 4-Phospho-L-aspartate + ADP in the cytosol. Aspartate kinase (EC 2.7.2.4), encoded by NP_bin_60_GM000044.
- L-Allo-threonine + NADP+ <=> L-2-Amino-3-oxobutanoate + H+ + NADPH in the cytosol. L-allo-threonine dehydrogenase (EC 1.1.1.381), encoded by NP_bin_60_GM001374.
- L-Aspartate 4-semialdehyde + Pyruvate => 2,3-Dihydrodipicolinate + 2 H2O + H+ in the cytosol. Dihydrodipicolinate synthase, encoded by NP_bin_60_GM000367.
- 2,3-Dihydrodipicolinate + H+ + NADPH => NADP+ + 2,3,4,5-Tetrahydrodipicolinate in the cytosol. Dihydrodipicolinate reductase (NADPH) (EC 1.3.1.26), encoded by NP_bin_60_GM000838.
- H2O + Succinyl-CoA + 2,3,4,5-Tetrahydrodipicolinate => CoA + N-Succinyl-2-L-amino-6-oxoheptanedioate in the cytosol. Tetrahydrodipicolinate succinylase (EC 2.3.1.117), encoded by NP_bin_60_GM001155.
- 2-Oxoglutarate + N-Succinyl-LL-2,6-diaminoheptanedioate <=> L-Glutamate + N-Succinyl-2-L-amino-6-oxoheptanedioate in the cytosol. Succinyldiaminopimelate transaminase (EC 2.6.1.17), encoded by NP_bin_60_GM001183 or NP_bin_60_GM001752.
- H2O + N-Succinyl-LL-2,6-diaminoheptanedioate => LL-2,6-Diaminoheptanedioate + Succinate in the cytosol. Succinyl-diaminopimelate desuccinylase (EC 3.5.1.18), no gene assigned.
- LL-2,6-Diaminoheptanedioate <=> Meso-2,6-Diaminoheptanedioate in the cytosol. Diaminopimelate epimerase (EC 5.1.1.7), encoded by NP_bin_60_GM001801.
- L-Allo-threonine => Acetaldehyde + Glycine in the cytosol. L-allo-Threonine Aldolase, encoded by NP_bin_60_GM001302.
- H2O + O-Phospho-L-homoserine => Phosphate + L-Threonine in the cytosol. Threonine synthase (EC 4.2.3.1), encoded by NP_bin_60_GM001810.
- L-Threonine => Acetaldehyde + Glycine in the cytosol. Threonine aldolase (EC 4.1.2.48, 4.1.2.5), encoded by NP_bin_60_GM001302.